exchange in Arabidopsis thaliana
Subsystem of Model Exported from COBRA Toolbox (emilpaulitz/PCM), a genome-scale metabolic model of Arabidopsis thaliana. It holds 26 reactions.

- <=> alpha-Ketoglutarate, 2-Oxoglutarate [cytosol] + 5 constraint for import of oxaloacetate wrt carbon balance [chloroplast]. C00026[c]_EX, no gene assigned.
- <=> Pyruvate [cytosol] + 3 constraint for import of oxaloacetate wrt carbon balance [chloroplast]. C00022[c]_EX, no gene assigned.
Boundary reactions, cytosol, both ways: Adenosine 5-triphosphate; Adenosine 5-diphosphate; Orthophosphate; Glucose; Oxaloacetate; Phosphoenolpyruvate; Dihydroxyacetone phosphate; Glyceraldehyde 3-phosphate; Malate; Glycolate; 3-Phosphoglycerate; D-Ribulose 5-phosphate; Maltose; D-Xylulose 5-phosphate; D-glycerate; D-Erythrose 4-phosphate; gamma-L-Glutamyl-L-cysteine; 5,6,7,8-Tetrahydrofolate; Ammonia; Selenate.
Boundary reactions, chloroplast, leaves the system: D-Alanine.
Boundary reactions, chloroplast, both ways: Pseudouridine; Hydrogen cyanide.
Boundary reactions, cytosol, leaves the system: Selenohomocysteine.